One subsystem of Multi-compartment Zinderia-Clastoptera model (na423/symbiosis_Warburg), a genome-scale metabolic model of an organism or community that the file does not name: 6 reactions and 4 genes.

1. ZIN_GTPCII, EC 3.5.4.25
   GTP + 3 H2O → 2,5-Diamino-6-(ribosylamino)-4-(3H)-pyrimidinone 5'-phosphate + Formate + 2 H+ + Diphosphate  (zinderia)
   Genes: ZICARI_166

2. ZIN_DHPPDA2, EC 3.5.4.26
   2,5-Diamino-6-(ribosylamino)-4-(3H)-pyrimidinone 5'-phosphate + H2O + H+ → 5-Amino-6-(5'-phosphoribosylamino)uracil + Ammonium  (zinderia)
   Genes: ZICARI_011

3. ZIN_APRAUR, EC 1.1.1.193
   5-Amino-6-(5'-phosphoribosylamino)uracil + H+ + NADPH → 5-Amino-6-(5'-phosphoribitylamino)uracil + NADP+  (zinderia)
   Genes: ZICARI_011

4. ZIN_PMDPHT, EC 3.1.3.104
   5-Amino-6-(5'-phosphoribitylamino)uracil + H2O → 4-(1-D-Ribitylamino)-5-aminouracil + Phosphate  (zinderia)

5. ZIN_RBFSa, EC 2.5.1.78
   4-(1-D-Ribitylamino)-5-aminouracil + 3,4-dihydroxy-2-butanone 4-phosphate → 6,7-Dimethyl-8-(1-D-ribityl)lumazine + 2 H2O + Phosphate  (zinderia)
   Genes: ZICARI_015

6. ZIN_RBFSb, EC 2.5.1.9
   2 6,7-Dimethyl-8-(1-D-ribityl)lumazine → 4-(1-D-Ribitylamino)-5-aminouracil + Riboflavin  (zinderia)
   Genes: ZICARI_010

Subsystem: Vitamin B2 (riboflaavin) biosynthesis